# Protein export - Acinetobacter baumannii TCDC-AB0715
KEGG pathway abd03060
Organism: Acinetobacter baumannii TCDC-AB0715 (Prokaryotes > Bacteria > other Gammaproteobacteria > Acinetobacter)
The steps and any description are KEGG's general ones. This genome's genes are matched to them by orthology.
Class: Genetic Information Processing > Folding, sorting and degradation

The protein export is the active transport of proteins from the cytoplasm to the exterior of the cell, or to the periplasmic compartment in Gram-negative bacteria. The sec dependent pathway is the general protein export system that transports newly synthesized proteins into or across the cell membrane. The translocation channel is formed from a conserved trimeric membrane protein complex, called the Sec61/SecY complex. The twin-arginine translocation (Tat) pathway is another protein transport system that transports folded proteins in bacteria, archaea, and chloroplasts. Many Tat systems comprise three functionally different membrane proteins, TatA, TatB, and TatC, but TatA and TatE seem to have overlapping functions, with TatA having by far the more important role.

## Genes
ABTW07_3472: preprotein translocase subunit SecY [K03076]
secE (ABTW07_0327): preprotein translocase subunit SecE [K03073]
ABTW07_0377: preprotein translocase subunit SecG [K03075]
secD (ABTW07_3382): preprotein translocase subunit SecD [K03072]
secF (ABTW07_3383): preprotein translocase subunit SecF [K03074]
yajC (ABTW07_3381): preprotein translocase subunit YajC [K03210]
ABTW07_0016: putative inner membrane protein translocase component YidC [K03217]
secA (ABTW07_3330): preprotein translocase subunit SecA [K03070; EC 7.4.2.8]
secB (ABTW07_0566): preprotein translocase subunit SecB [K03071]
ffh (ABTW07_0782): Signal recognition particle GTPase [K03106; EC 3.6.5.4]
ABTW07_2254: signal recognition particle GTPase [K03110]
ABTW07_0507: Sec-independent protein secretion pathway component [K03116]
ABTW07_0506: Sec-independent protein secretion pathway component [K03117]
ABTW07_0505: Sec-independent protein secretion pathway component TatC [K03118]
lepB (ABTW07_2972): Signal peptidase I [K03100; EC 3.4.21.89]
lspA (ABTW07_0049): lipoprotein signal peptidase [K03101; EC 3.4.23.36]
